AGORA2 Salmonella enterica subsp enterica serovar Enteritidis str CDC 2010K 1018: Lipopolysaccharide biosynthesis
Organism: Salmonella enterica subsp enterica serovar Enteritidis str CDC 2010K 1018
30 reactions and 24 genes.

1. 3-deoxy-D-manno-octulosonic-acid 8-phosphate synthease, reversible (KDOPSr), EC 2.5.1.55
   D-Arabinose 5-phosphate + H2O + Phosphoenolpyruvate <-> 3-Deoxy-D-manno-octulosonate 8-phosphate + phosphate  (cytosol)
   Genes: SEEE1018_RS35725

2. 3-deoxy-manno-octulosonate-8-phosphatase (KDOPP), EC 3.1.3.45
   H2O + 3-Deoxy-D-manno-octulosonate 8-phosphate -> 3-Deoxy-D-manno-2-octulosonate + phosphate  (cytosol)
   Genes: SEEE1018_RS43515

3. 3-deoxy-manno-octulosonate cytidylyltransferase (KDOCT2), EC 2.7.7.38
   CTP + 3-Deoxy-D-manno-2-octulosonate -> CMP-3-deoxy-D-manno-octulosonate + Diphosphate  (cytosol)
   Genes: SEEE1018_RS37530

4. 3-deoxy-D-manno-octulosonic acid transferase (CDOSKT), EC 2.4.99.13
   CMP-3-deoxy-D-manno-octulosonate + KDO-lipid IV(A) <-> CMP + H+ + KDO(2)-lipid IV(A)  (cytosol)

5. Endotoxin Synthesis (lauroyl transferase) (EDTXS1), EC 2.3.1.-
   Dodecanoyl-ACP (n-C12:0ACP) + KDO(2)-lipid IV(A) -> acyl carrier protein + KDO(2)-lipid IV(A) with laurate  (cytosol)
   Genes: SEEE1018_RS39485 or SEEE1018_RS32575 or SEEE1018_RS36410

6. Endotoxin Synthesis (myristoyl transferase) (EDTXS2), EC 2.3.1.-
   KDO(2)-lipid IV(A) with laurate + Myristoyl-ACP (n-C14:0ACP) -> acyl carrier protein + KDO(2)-lipid (A)  (cytosol)

7. heptosyltransferase I (LPS core synthesis) (HEPT1), EC 2.4.1.-
   ADP-L-glycero-D-manno-heptose + KDO(2)-lipid (A) -> ADP + H+ + heptosyl-kdo2-lipidA  (cytosol)
   Genes: SEEE1018_RS30990

8. heptosyltransferase II (LPS core synthesis) (HEPT2), EC 2.4.1.-
   ADP-L-glycero-D-manno-heptose + heptosyl-kdo2-lipidA -> ADP + H+ + heptosyl-heptosyl-kdo2-lipidA  (cytosol)
   Genes: SEEE1018_RS30985

9. LPS heptose kinase I (LPS core synthesis) (HEPK1), EC 2.7.1.166
   ATP + heptosyl-heptosyl-kdo2-lipidA -> ADP + H+ + phospho-heptosyl-heptosyl-kdo2-lipidA  (cytosol)
   Genes: SEEE1018_RS31035

10. heptosyltransferase III (LPS core synthesis) (HEPT3), EC 2.4.1.-
   ADP-L-glycero-D-manno-heptose + phospho-heptosyl-heptosyl-kdo2-lipidA -> ADP + H+ + heptosyl-phospho-heptosyl-heptosyl-kdo2-lipidA  (cytosol)
   Genes: SEEE1018_RS31045

11. LPS heptose kinase II (LPS core synthesis) (HEPK2), EC 2.7.1.167
   ATP + heptosyl-phospho-heptosyl-heptosyl-kdo2-lipidA -> ADP + H+ + phospho-heptosyl-phospho-heptosyl-heptosyl-kdo2-lipidA  (cytosol)
   Genes: SEEE1018_RS31010

12. 3-deoxy-D-manno-octulosonic acid transferase III (LPS core biosynthesis) (MOAT3C), EC 2.4.99.12
   CMP-3-deoxy-D-manno-octulosonate + phospho-heptosyl-phospho-heptosyl-heptosyl-kdo2-lipidA -> CMP + H+ + kdo-phospho-heptosyl-phospho-heptosyl-heptosyl-kdo2-lipidA  (cytosol)
   Genes: SEEE1018_RS31005

13. rhamnosyltransferase I (LPS core biosynthesis) (RHAT1), EC 2.4.1.-
   dTDP-L-rhamnose + kdo-phospho-heptosyl-phospho-heptosyl-heptosyl-kdo2-lipidA -> dTDP + H+ + inner core oligosaccharide lipid A (E coli)  (cytosol)

14. glucosyltransferase I (LPS core synthesis) (GLCTR1), EC 2.4.1.-
   inner core oligosaccharide lipid A (E coli) + UDPglucose -> glucosyl-inner core oligosaccharide lipid A + H+ + UDP  (cytosol)
   Genes: SEEE1018_RS31040

15. galactosyltransferase I (LPS core synthesis) (GALT1), EC 2.4.1.-
   glucosyl-inner core oligosaccharide lipid A + UDPglucose -> galactosyl-glucosyl-inner core oligosaccharide lipid A + H+ + UDP  (cytosol)
   Genes: SEEE1018_RS31025

16. glucosyltransferase II (LPS core synthesis) (GLCTR2), EC 2.4.1.-
   galactosyl-glucosyl-inner core oligosaccharide lipid A + UDPglucose -> glucosyl-galactosyl-glucosyl-inner core oligosaccharide lipid A + H+ + UDP  (cytosol)
   Genes: SEEE1018_RS48160

17. glucosyltransferase III (LPS core synthesis) (GLCTR3), EC 2.4.1.-
   glucosyl-galactosyl-glucosyl-inner core oligosaccharide lipid A + UDPglucose -> glucosyl-glucosyl-galactosyl-glucosyl-inner core oligosaccharide lipid A + H+ + UDP  (cytosol)

18. heptosyltransferase IV (LPS core synthesis) (HEPT4), EC 2.4.1.56
   ADP-L-glycero-D-manno-heptose + glucosyl-glucosyl-galactosyl-glucosyl-inner core oligosaccharide lipid A -> ADP + core oligosaccharide lipid A + H+  (cytosol)
   Genes: SEEE1018_RS31000

19. 3-deoxy-D-manno-octulosonic acid transferase (MOAT), EC 2.4.99.12
   CMP-3-deoxy-D-manno-octulosonate + 2,3,23-Tetrakis(beta-hydroxymyristoyl)-D-glucosaminyl-1,6-beta-D-glucosamine 1,4-bisphosphate -> CMP + H+ + KDO-lipid IV(A)  (cytosol)

20. sedoheptulose 7-phosphate isomerase (reversible) (S7PIr), EC 5.3.1.-
   Sedoheptulose 7-phosphate <-> D-Glycero-D-manno-heptose 7-phosphate  (cytosol)

21. D-glycero-D-manno-heptose 7-phosphate kinase (GMHEPK), EC 2.7.1.167, 2.7.7.70
   ATP + D-Glycero-D-manno-heptose 7-phosphate -> ADP + D-Glycero-D-manno-heptose 1,7-bisphosphate + H+  (cytosol)

22. D-glycero-D-manno-heptose 1,7-bisphosphate phosphatase (GMHEPPA), EC 3.1.3.82, 3.1.3.83
   D-Glycero-D-manno-heptose 1,7-bisphosphate + H2O -> D-Glycero-D-manno-heptose 1-phosphate + phosphate  (cytosol)
   Genes: SEEE1018_RS32465

23. D-glycero-D-manno-hepose 1-phosphate adenyltransferase (GMHEPAT), EC 2.7.1.167, 2.7.7.70
   ATP + D-Glycero-D-manno-heptose 1-phosphate + H+ -> ADP-D-glycero-D-manno-heptose + Diphosphate  (cytosol)

24. ADP-D-glycero-D-manno-heptose epimerase (AGMHE), EC 5.1.3.20
   ADP-D-glycero-D-manno-heptose -> ADP-L-glycero-D-manno-heptose  (cytosol)
   Genes: SEEE1018_RS30980

25. dTDP-4-dehydrorhamnose reductase, reversible (TDPDRRr), EC 1.1.1.133
   dTDP-4-dehydro-6-deoxy-L-mannose(2-) + H+ + NADPH <-> dTDP-L-rhamnose + NADP+  (cytosol)
   Genes: SEEE1018_RS28275

26. UDP-3-O-acetylglucosamine deacetylase (UHGADA), EC 3.5.1.108
   H2O + UDP-3-O-(3-hydroxytetradecanoyl)-N-acetylglucosamine -> Acetate + UDP-3-O-(3-hydroxytetradecanoyl)-D-glucosamine  (cytosol)
   Genes: SEEE1018_RS31875

27. UDP-3-O-(3-hydroxymyristoyl)glucosamine acyltransferase (U23GAAT), EC 2.3.1.191
   (R)-3-Hydroxytetradecanoyl-[acyl-carrier protein] + UDP-3-O-(3-hydroxytetradecanoyl)-D-glucosamine -> acyl carrier protein + H+ + UDP-2,3-bis(3-hydroxytetradecanoyl)glucosamine  (cytosol)
   Genes: SEEE1018_RS32355

28. Lipid A disaccaride synthase (LPADSS), EC 2.4.1.182
   2,3-Bis(3-hydroxytetradecanoyl)-beta-D-glucosaminyl 1-phosphate + UDP-2,3-bis(3-hydroxytetradecanoyl)glucosamine -> H+ + Lipid A Disaccharide + UDP  (cytosol)
   Genes: SEEE1018_RS32370

29. Tetraacyldisaccharide 4kinase (TDSK), EC 2.7.1.130
   ATP + Lipid A Disaccharide -> ADP + H+ + 2,3,23-Tetrakis(beta-hydroxymyristoyl)-D-glucosaminyl-1,6-beta-D-glucosamine 1,4-bisphosphate  (cytosol)
   Genes: SEEE1018_RS37545

30. UDP-sugar hydrolase (USHD), EC 3.6.1.45
   H2O + UDP-2,3-bis(3-hydroxytetradecanoyl)glucosamine -> 2 H+ + 2,3-Bis(3-hydroxytetradecanoyl)-beta-D-glucosaminyl 1-phosphate + UMP  (cytosol)
   Genes: SEEE1018_RS29590